HBEC_with_HMPV_VBOF (MSBIDynamics/HMPV-Host-VBOF): Alternate Carbon Metabolism
Organism: Homo sapiens
28 reactions and 46 genes.
The model file names no subsystems; reactions are grouped by the subsystem or pathway that their identifiers have in BiGG, VMH, KEGG or MetaCyc, so a group may be only a fragment of its pathway.

- ATP + Coenzyme A + Propionate (n-C3:0) -> ADP + Phosphate + Propanoyl-CoA in the cytosol. Acetate-CoA ligase (ADP-forming) (EC 6.2.1.13), encoded by ACSS2 or ACSS2.
- H2O + Oxaloacetate + Propanoyl-CoA -> 2-Methylcitrate + Coenzyme A + H+ in the cytosol. 2-methylcitrate synthase (EC 2.3.3.5), no gene assigned.
- N-Acetyl-D-glucosamine 6-phosphate + H2O -> Acetate + D-Glucosamine 6-phosphate in the cytosol. N-acetylglucosamine-6-phosphate deacetylase (EC 3.5.1.25), encoded by AMDHD2.
- D-Glucosamine 6-phosphate + H2O -> D-Fructose 6-phosphate + Ammonium in the cytosol. Glucosamine-6-phosphate deaminase (EC 3.5.99.6), encoded by GNPDA1 or GNPDA2.
- D-Mannose 6-phosphate <-> D-Fructose 6-phosphate in the cytosol. Mannose-6-phosphate isomerase (EC 5.3.1.8), encoded by MPI.
- N-Acetylneuraminate <-> N-Acetyl-D-mannosamine + Pyruvate in the cytosol. N-Acetylneuraminate lyase (EC 4.1.3.3), no gene assigned.
- N-Acetyl-D-mannosamine + ATP -> N-Acetyl-D-mannosamine 6-phosphate + ADP + H+ in the cytosol. N-acetyl-D-mannosamine kinase (EC 2.7.1.60), encoded by GNE or NAGK.
- Methanol + Nicotinamide adenine dinucleotide <-> Formaldehyde + H+ + Nicotinamide adenine dinucleotide - reduced in the cytosol. Alcohol dehydrogenase (methanol) (EC 1.1.1.244), encoded by ADH1C or ADH6 or ADHFE1 or ADH1B or ADH4 or (ADH1A and ADH1C) or ADH5 or ADH1A or ADH7 or PTGR3 or (ADH1B and ADH1C) or (ADH1B and ADH1A) or PTGR3.
- (S)-Propane-1,2-diol + Nicotinamide adenine dinucleotide -> H+ + L-Lactaldehyde + Nicotinamide adenine dinucleotide - reduced in the cytosol. Lacaldehyde reductase (S-propane-1,2-diol forming) (EC 1.1.1.77), encoded by ADH1C or ADH5 or PTGR3 or PTGR3 or ADH6 or ADH1B or ADH7 or ADHFE1 or ADH4 or ADH1A or (ADH1C and ADH1B) or (ADH1B and ADH1A) or (ADH1C and ADH1A).
- H2O + L-Lactaldehyde + Nicotinamide adenine dinucleotide -> 2 H+ + L-Lactate + Nicotinamide adenine dinucleotide - reduced in the cytosol. Lactaldehyde dehydrogenase (EC 1.2.1.22), encoded by ALDH1A2 or ALDH3B1 or ALDH1A1 or ALDH1A2 or ALDH7A1 or ALDH1A2 or ALDH3B2 or ALDH3A2 or ALDH3A1 or ALDH1A3 or ALDH9A1.
- H2O + Nicotinamide adenine dinucleotide + Phenylacetaldehyde -> 2 H+ + Nicotinamide adenine dinucleotide - reduced + Phenylacetic acid in the cytosol. Aldehyde dehydrogenase (phenylacetaldehyde, NAD) (EC 1.2.1.5, 1.2.1.39), encoded by ALDH3B2 or ALDH3B1 or ALDH1A3 or ALDH3A1.
- ATP + Coenzyme A + Phenylacetic acid -> AMP + Phenylacetyl-CoA + Diphosphate in the cytosol. Phenylacetate-CoA ligase (EC 6.2.1.30), no gene assigned.
- ATP + Deoxyribose -> 2-Deoxy-D-ribose 5-phosphate + ADP + H+ in the cytosol. Deoxyribokinase (EC 2.7.1.15), encoded by RBKS.
- 2-Deoxy-D-ribose 5-phosphate -> Acetaldehyde + Glyceraldehyde 3-phosphate in the cytosol. Deoxyribose-phosphate aldolase (EC 4.1.2.4), encoded by DERA.
- Acetaldehyde + H2O + Nicotinamide adenine dinucleotide -> Acetate + 2 H+ + Nicotinamide adenine dinucleotide - reduced in the cytosol. Aldehyde dehydrogenase (acetaldehyde, NAD) (EC 1.2.1.3, 1.2.1.5), encoded by ALDH1A1 or ALDH3B1 or ALDH1A2 or ALDH1A2 or ALDH9A1 or ALDH1A2 or ALDH3A2 or ALDH3B2 or ALDH7A1 or ALDH1A3 or ALDH3A1.
- Acetaldehyde + H2O + Nicotinamide adenine dinucleotide phosphate -> Acetate + 2 H+ + Nicotinamide adenine dinucleotide phosphate - reduced in the cytosol. Aldehyde dehydrogenase (acetaldehyde, NADP) (EC 1.2.1.4, 1.2.1.-, 1.2.1.5), encoded by ALDH3A1 or ALDH1A2 or ALDH9A1 or ALDH1A2 or ALDH1A2 or ALDH3A2 or ALDH3B1 or ALDH3B2.
- ATP + D-Galactose -> ADP + Alpha-D-Galactose 1-phosphate + H+ in the cytosol. Galactokinase (EC 2.7.1.6), encoded by GALK2 or GALK1 or GALK2.
- Alpha-D-Galactose 1-phosphate + UDPglucose <-> D-Glucose 1-phosphate + UDPgalactose in the cytosol. UDPglucose--hexose-1-phosphate uridylyltransferase (EC 2.7.7.12), encoded by GALT or GALT or GALT.
- D-Glucose 1-phosphate <-> D-Glucose 6-phosphate in the cytosol. Phosphoglucomutase (EC 5.4.2.2, 5.4.2.8, 5.4.2.5), encoded by PGM1 or PGM2.
- UDPglucose <-> UDPgalactose in the cytosol. UDPglucose 4-epimerase (EC 5.1.3.2), encoded by GALE or GALE.
- ATP + Glycerol -> ADP + Glycerol 3-phosphate + H+ in the cytosol. Glycerol kinase (EC 2.7.1.30), encoded by GK3 or GK2 or GK or GK.
- ATP + D-Mannose -> ADP + H+ + D-Mannose 6-phosphate in the cytosol. Hexokinase (D-mannose:ATP) (EC 2.7.1.1, 2.7.1.7), encoded by HK3 or HKDC1 or HK1 or HK1 or HK2 or HK1 or GCK or GCK or HK1 or GCK or HK1.
- ATP + D-Fructose -> ADP + D-Fructose 6-phosphate + H+ in the cytosol. Hexokinase (D-fructose:ATP) (EC 2.7.1.1, 2.7.1.4), encoded by GCK or HK2 or HK1 or HK1 or HKDC1 or HK1 or HK1 or HK3 or GCK or HK1 or GCK.
- Myo-Inositol + O2 -> D-Glucuronate + H2O + H+ in the cytosol. Myo-Inositol:oxygen oxidoreductase (EC 1.13.99.1), encoded by MIOX.
- H+ + D-Lactaldehyde + Nicotinamide adenine dinucleotide phosphate - reduced -> (R)-Propane-1,2-diol + Nicotinamide adenine dinucleotide phosphate in the cytosol. Propane-1,2-diol:NADP+ 1-oxidoreductase (EC 1.1.1), encoded by AKR7A2 or AKR1A1 or AKR1B1 or AKR1A1.
- Alpha-D-Ribose 1-phosphate <-> Alpha-D-Ribose 5-phosphate in the cytosol. Phosphopentomutase (EC 5.4.2.7, 5.4.2.2), encoded by PGM1.
- ATP + D-Ribose -> ADP + H+ + Alpha-D-Ribose 5-phosphate in the cytosol. Ribokinase (EC 2.7.1.15), encoded by RBKS.
- ATP + D-Xylulose -> ADP + H+ + D-Xylulose 5-phosphate in the cytosol. Xylulokinase (EC 2.7.1.17), encoded by XYLB.

Genes: ACSS2, AMDHD2, ALDH1A1, ALDH3B1, ALDH1A2, ALDH9A1, ALDH3A2, ALDH3B2, ALDH7A1, ALDH1A3, ALDH3A1, GNE, NAGK, ADH1C, ADH6, ADHFE1, ADH1B, ADH4, ADH1A, ADH5, ADH7, PTGR3, RBKS, DERA, GALK2, GALK1, GNPDA1, GNPDA2, GK3, GK2, GK, HK3, HKDC1, HK1, HK2, GCK, MIOX, MPI, PGM1, PGM2, AKR7A2, AKR1A1, AKR1B1, GALE, GALT, XYLB